Organism: Escherichia coli UMN026
Category: Metabolite Pathway / Metabolic
Propagated by homology from SMP0001907

Description
PreQ0 or 7-cyano-7-carbaguanine is biosynthesized by degrading GTP. GTP first interacts with water through a GTP cyclohydrolase resulting in the release of a formate, a hydrogen ion and a 7,8-dihydroneopterin 3'-triphosphate. The latter compound then interacts with water through a 6-carboxy-5,6,7,8-tetrahydropterin synthase resulting in a acetaldehyde, triphosphate, 2 hydrogen ion and 6-carboxy-5,6,7,8-tetrahydropterin. The latter compound then reacts spontaneously with a hydrogen ion resulting in the release of a ammonium molecule and a 7-carboxy-7-deazaguanine. This compound then interacts with ATP and ammonium through 7-cyano-7-deazaguanine synthase resulting in the release of water, phosphate, ADP, hydrogen ion and a 7-cyano-7-carbaguanine. The degradation of 7-cyano-7-deazaguanine can lead to produce a preQ1 or a queuine by reacting with 3 hydrogen ions and 2 NADPH through a 7-cyano-7-deazaguanine reductase. PreQ1 then interacts with a guanine 34 in tRNA through a tRNA-guanine transglycosylase resulting in a release of a guanine and a 7-aminomethyl-7-deazaguanosine 34 in tRNA. This nucleic acid then interacts with SAM through a S-adenosylmethionine tRNA ribosyltransferase-isomerase resulting in a release of a hydrogen ion, L-methionine, adenine and an epoxyqueuosine

References
PMID 1665332, PMID 8304099, PMID 9278503

Pathway: PreQ0 Metabolism (SMP0461986, PW494560)